# Cardiolipin Biosynthesis CL(i-15:0/17:0/17:0/i-22:0) (SMP0237609, PW239355)

Organism: Homo sapiens
Category: Metabolite Pathway / Metabolic

## Summary
Cardiolipin (CL) is an important component of the inner mitochondrial membrane where it constitutes about 20% of the total lipid composition. It is essential for the optimal function of numerous enzymes that are involved in mitochondrial energy metabolism (Wikipedia). Cardiolipin biosynthesis occurs mainly in the mitochondria, but there also exists an alternative synthesis route for CDP-diacylglycerol that takes place in the endoplasmic reticulum. This second route may supplement this pathway. All membrane-localized enzymes are coloured dark green in the image. First, dihydroxyacetone phosphate (or glycerone phosphate) from glycolysis is used by the cytosolic enzyme glycerol-3-phosphate dehydrogenase [NAD(+)] to synthesize sn-glycerol 3-phosphate. Second, the mitochondrial outer membrane enzyme glycerol-3-phosphate acyltransferase esterifies an acyl-group to the sn-1 position of sn-glycerol 3-phosphate to form 1-acyl-sn-glycerol 3-phosphate (lysophosphatidic acid or LPA). Third, the enzyme 1-acyl-sn-glycerol-3-phosphate acyltransferase converts LPA into phosphatidic acid (PA or 1,2-diacyl-sn-glycerol 3-phosphate) by esterifying an acyl-group to the sn-2 position of the glycerol backbone. PA is then transferred to the inner mitochondrial membrane to continue cardiolipin synthesis. Fourth, magnesium-dependent phosphatidate cytidylyltransferase catalyzes the conversion of PA into CDP-diacylglycerol. Fifth, CDP-diacylglycerol--glycerol-3-phosphate 3-phosphatidyltransferase synthesizes phosphatidylglycerophosphate (PGP). Sixth, phosphatidylglycerophosphatase and protein-tyrosine phosphatase dephosphorylates PGP to form phosphatidylglycerol (PG). Last, cardiolipin synthase catalyzes the synthesis of cardiolipin by transferring a phosphatidyl group from a second CDP-diacylglycerol to PG. It requires a divalent metal cation cofactor.

## Reactions among these elements
1. Dihydroxyacetone phosphate + NADH => Glycerol 3-phosphate + NAD; catalyst: Glycerol-3-phosphate dehydrogenase [NAD(+)], cytoplasmic (GPD1)
2. Isopentadecanoyl-CoA + Glycerol 3-phosphate => Coenzyme A + LysoPA(i-15:0/0:0); catalyst: Glycerol-3-phosphate acyltransferase

## Proteins
Glycerol-3-phosphate dehydrogenase [NAD(+)], cytoplasmic (GPD1, P21695); 1-Acyl-sn-glycerol-3-phosphate acyltransferase epsilon (AGPAT5, Q9NUQ2); Phosphatidate cytidylyltransferase 2 (CDS2, O95674); CDP-diacylglycerol--glycerol-3-phosphate 3-phosphatidyltransferase, mitochondrial (PGS1, Q32NB8); Phosphatidylglycerophosphatase and protein-tyrosine phosphatase 1 (PTPMT1, Q8WUK0); Cardiolipin synthase (CRLS1, Q9UJA2); Glycerol-3-phosphate acyltransferase

## Genes in the diagram
GPAM

## Metabolites
Coenzyme A; Cytidine monophosphate; Cytidine triphosphate; Dihydroxyacetone phosphate; Glycerol 3-phosphate; Heptadecanoyl-CoA; Hydrogen Ion; Isopentadecanoyl-CoA; LysoPA(i-15:0/0:0); NAD; NADH; PG(16:0/16:0); Phosphate; Pyrophosphate; Water

## References
PMID 16678169, PMID 21173190, PMID 22409430, PMID 18238778, PMID 24549054, PMID 7772607, PMID 14702039, PMID 17974005